Cysteine and methionine metabolism in Vibrio furnissii (strain DSM 14383 / NCTC 11218)
Subsystem of Path2Models BMID000000141685, a genome-scale metabolic model of Vibrio furnissii (strain DSM 14383 / NCTC 11218). It holds 35 reactions and 52 genes.
The model assigns no subsystems; reactions are grouped by the KEGG pathway of their KEGG reaction, so a group may be only a fragment of its pathway. Arrows are two-way because the pipeline did not curate directions.

1. ATP:L-aspartate 4-phosphotransferase (MNXR861_i), EC 2.7.2.4
   ATP + L-aspartate(1-) <-> 4-phosphonato-L-aspartic acid(2-) + ADP  (intracellular)
   Genes: vfu_A00581 or vfu_A02897 or vfu_A02976 or vfu_A03126 or vfu_B00640 or MetaCyc_GHFS_3736_MONOMER or MetaCyc_GHFS_2856_MONOMER or MetaCyc_GHFS_2939_MONOMER or MetaCyc_GHFS_3094_MONOMER
   KEGG R00480

2. L-Aspartate-4-semialdehyde:NADP+ oxidoreductase (phosphorylating) (MNXR832_i), EC 1.2.1.11
   H(+) + 4-phosphonato-L-aspartic acid(2-) + NADPH <-> L-aspartate 4-semialdehyde + NADP(+) + phosphate  (intracellular)
   Genes: vfu_A01216 or vfu_A01293 or MetaCyc_GHFS_1231_MONOMER or MetaCyc_GHFS_1308_MONOMER
   KEGG R02291

3. L-Homoserine:NAD+ oxidoreductase (MNXR3044_i), EC 1.1.1.3
   H(+) + NADH(2-) + L-aspartate 4-semialdehyde <-> L-homoserine zwitterion + NAD(+)  (intracellular)
   Genes: vfu_A00581 or vfu_A02897
   KEGG R01773

4. L-homoserine:NADP+ oxidoreductase (MNXR3045_i), EC 1.1.1.3
   H(+) + L-aspartate 4-semialdehyde + NADPH <-> L-homoserine zwitterion + NADP(+)  (intracellular)
   Genes: vfu_A00581 or vfu_A02897 or MetaCyc_GHFS_586_MONOMER or MetaCyc_GHFS_2856_MONOMER
   KEGG R01775

5. Succinyl-CoA:L-homoserine O-succinyltransferase (MNXR3051_i), EC 2.3.1.46
   CoA + O-succinyl-L-homoserinate(1-) <-> L-homoserine zwitterion + succinyl-CoA(5-)  (intracellular)
   Genes: vfu_A02075
   KEGG R01777

6. Acetyl-CoA:L-homoserine O-acetyltransferase (MNXR3046_i), EC 2.3.1.31
   CoA + O-acetyl-L-homoserine zwitterion <-> acetyl-CoA(4-) + L-homoserine zwitterion  (intracellular)
   KEGG R01776

7. acetyl-CoA:L-serine O-acetyltransferase (MNXR4808_i), EC 2.3.1.30
   CoA + O-acetyl-L-serine zwitterion <-> acetyl-CoA(4-) + L-serine  (intracellular)
   Genes: vfu_A00616 or MetaCyc_GHFS_620_MONOMER
   KEGG R00586

8. L-Serine hydro-lyase (MNXR4815_i), EC 4.3.1.17
   2-aminoacrylic acid + H2O <-> L-serine  (intracellular)
   Genes: vfu_A01777 or vfu_A02443
   KEGG R00590

9. L-serine hydro-lyase (adding homocysteine; L-cystathionine-forming) (MNXR1363_i), EC 4.2.1.22
   H2O + L-cystathionine dizwitterion <-> homocysteine zwitterion + L-serine  (intracellular)
   Genes: MetaCyc_GHFS_1421_MONOMER or MetaCyc_GHFS_2598_MONOMER
   KEGG R01290

10. 5-Methyltetrahydrofolate:L-homocysteine S-methyltransferase (MNXR3495_i), EC 2.1.1.13, 2.1.1.14
   L-methionine zwitterion + (6S)-5,6,7,8-tetrahydrofolate <-> homocysteine zwitterion + 5-methyltetrahydrofolate(2-)  (intracellular)
   Genes: vfu_A03127 or vfu_A01687 or vfu_A02230 or vfu_B01345 or MetaCyc_GHFS_4398_MONOMER or MetaCyc_GHFS_3095_MONOMER
   KEGG R00946

11. L-cystathionine L-homocysteine-lyase (deaminating; pyruvate-forming) (MNXR1361_i), EC 4.4.1.8
   H2O + L-cystathionine dizwitterion <-> homocysteine zwitterion + NH4(+) + pyruvate  (intracellular)
   Genes: vfu_A01668 or vfu_A03015 or vfu_B01508 or MetaCyc_GHFS_1668_MONOMER or MetaCyc_GHFS_2978_MONOMER
   KEGG R01286

12. 5-Methyltetrahydropteroyltri-L-glutamate:L-homocysteine S-methyltransferase (MNXR7613_i), EC 2.1.1.14
   homocysteine zwitterion + 5-methyltetrahydropteroyltri-L-glutamate(4-) <-> tetrahydropteroyltri-L-glutamate(4-) + L-methionine zwitterion  (intracellular)
   Genes: vfu_A01687 or vfu_A02230 or vfu_B01345 or vfu_A03127 or MetaCyc_GHFS_4398_MONOMER or MetaCyc_GHFS_1687_MONOMER or MetaCyc_GHFS_2207_MONOMER
   KEGG R04405

13. R07396 (MNXR32571_i), EC 2.6.1.2, 2.6.1.42, 2.6.1.5, 2.6.1.57, 2.6.1.6, 2.6.1.73
   4-methylthio-2-oxobutanoate + L-glutamate <-> 2-oxoglutarate + L-methionine zwitterion  (intracellular)
   Genes: vfu_A01282 or vfu_A01766
   KEGG R07396

14. ATP:L-methionine S-adenosyltransferase (MNXR3487_i), EC 2.5.1.6
   H2O + ATP + L-methionine zwitterion <-> diphosphate(3-) + S-adenosyl-L-methionine + phosphate  (intracellular)
   Genes: vfu_A03041 or MetaCyc_GHFS_3003_MONOMER
   KEGG R00177

15. S-Adenosyl-L-methionine:L-homocysteine S-methyltransferase (MNXR2929_i), EC 2.1.1.-, 2.1.1.10
   H(+) + S-adenosyl-L-homocysteine + L-methionine zwitterion <-> homocysteine zwitterion + S-adenosyl-L-methionine  (intracellular)
   Genes: vfu_A01687 or vfu_A02230 or vfu_A03127 or vfu_B01345 or MetaCyc_GHFS_3683_MONOMER or MetaCyc_GHFS_2207_MONOMER
   KEGG R00650

16. S-(5-deoxy-D-ribos-5-yl)-L-homocysteine homocysteine-lyase [(4S)-4,5-dihydroxypentan-2,3-dione-forming] (MNXR4623_i), EC 4.4.1.21
   homocysteine zwitterion + (S)-4,5-dihydroxypentane-2,3-dione <-> S-(5-deoxy-D-ribos-5-yl)-L-homocysteine zwitterion  (intracellular)
   Genes: vfu_A02965 or MetaCyc_GHFS_2923_MONOMER
   KEGG R01291

17. S-Adenosyl-L-homocysteine homocysteinylribohydrolase (MNXR579_i), EC 3.2.2.9
   adenine + S-(5-deoxy-D-ribos-5-yl)-L-homocysteine zwitterion <-> S-adenosyl-L-homocysteine + H2O  (intracellular)
   Genes: vfu_A02911 or MetaCyc_GHFS_2870_MONOMER
   KEGG R00194

18. S-Adenosyl-L-homocysteine hydrolase (MNXR578_i), EC 3.3.1.1
   S-adenosyl-L-homocysteine + H2O <-> homocysteine zwitterion + adenosine  (intracellular)
   Genes: MetaCyc_GHFS_3328_MONOMER
   KEGG R00192

19. Trimethylaminoacetate:L-homosysteine S-methyltransferase (MNXR949_i), EC 2.1.1.5
   homocysteine zwitterion + betaine <-> N,N-dimethylglycine zwitterion + L-methionine zwitterion  (intracellular)
   Genes: vfu_A01687 or vfu_A02230 or vfu_A03127 or vfu_B01345
   KEGG R02821

20. L-methionine methanethiol-lyase (deaminating;2-oxobutanoate-forming) (MNXR3491_i), EC 4.4.1.11
   H2O + L-methionine zwitterion <-> NH4(+) + 2-oxobutanoate + methanethiol  (intracellular)
   Genes: vfu_B00618
   KEGG R00654

21. L-cystathionine cysteine-lyase (deaminating; 2-oxobutanoate-forming) (MNXR1358_i), EC 4.4.1.1
   H2O + L-cystathionine dizwitterion <-> NH4(+) + 2-oxobutanoate + L-cysteine zwitterion  (intracellular)
   Genes: MetaCyc_GHFS_2598_MONOMER
   KEGG R01001

22. O-Succinyl-L-homoserine succinate-lyase (deaminating; 2-oxobutanoate-forming) (MNXR4845_i), EC 2.5.1.48, 4.2.99.9
   H(+) + H2O + O-succinyl-L-homoserinate(1-) <-> 2 H(+) + NH4(+) + 2-oxobutanoate + succinate(2-)  (intracellular)
   Genes: MetaCyc_GHFS_3714_MONOMER or MetaCyc_GHFS_587_MONOMER
   KEGG R00999

23. L-Cystine L-Cysteine-lyase (deaminating) (MNXR1351_i), EC 4.4.1.1, 4.4.1.8
   H2O + L-cystine zwitterion <-> NH4(+) + pyruvate + 3-disulfanyl-L-alanine zwitterion  (intracellular)
   Genes: vfu_A01668 or vfu_A03015 or vfu_B01508
   KEGG R02408

24. L-Cysteine hydrogen-sulfide-lyase (deaminating; pyruvate-forming) (MNXR32753_i), EC 4.1.99.1, 4.4.1.1, 4.4.1.8
   H2O + L-cysteine zwitterion <-> H(+) + NH4(+) + pyruvate + hydrogen sulfide  (intracellular)
   Genes: vfu_A01668 or vfu_A03015 or vfu_B01508
   KEGG R00782

25. O3-acetyl-L-serine:hydrogen-sulfide 2-amino-2-carboxyethyltransferase (MNXR30965_i), EC 2.5.1.47, 2.5.1.49, 2.5.1.65, 4.2.99.8
   acetate + L-cysteine zwitterion <-> O-acetyl-L-serine zwitterion + hydrogen sulfide  (intracellular)
   Genes: vfu_A01410 or vfu_A02635 or MetaCyc_GHFS_1421_MONOMER or MetaCyc_GHFS_2598_MONOMER
   KEGG R00897

26. O3-Acetyl-L-serine acetate-lyase (adding hydrogen sulfide) (MNXR1354_i), EC 2.5.1.47, 2.5.1.48
   H(+) + S-sulfo-L-cysteine + acetate <-> trioxidosulfanidosulfate(1-) + O-acetyl-L-serine zwitterion  (intracellular)
   Genes: MetaCyc_GHFS_1421_MONOMER or MetaCyc_GHFS_2598_MONOMER
   KEGG R03132

27. 3-Mercaptopyruvate:cyanide sulfurtransferase (MNXR5885_i), EC 2.8.1.2
   pyruvate + trioxidosulfanidosulfate(1-) <-> 3-mercaptopyruvate + HSO(3)(-)  (intracellular)
   Genes: vfu_A02040 or vfu_B00098
   KEGG R03105

28. 3-Mercaptolactate:NAD+ oxidoreductase (MNXR31849_i), EC 1.1.1.27
   H(+) + NADH(2-) + 3-mercaptopyruvate <-> NAD(+) + 3-Mercaptolactate  (intracellular)
   Genes: vfu_A01845
   KEGG R03104

29. O-acetyl-L-homoserine:hydrogen sulfide S-(3-amino-3-carboxypropyl)transferase (MNXR30666_i), EC 2.5.1.49, 4.2.99.10, 4.2.99.8
   O-acetyl-L-homoserine zwitterion + hydrogen sulfide <-> homocysteine zwitterion + acetate  (intracellular)
   Genes: MetaCyc_GHFS_4398_MONOMER
   KEGG R01287

30. O-Acetyl-L-homoserine succinate-lyase (adding cysteine) (MNXR3488_i), EC 2.5.1.48, 2.5.1.49, 4.2.99.9
   H(+) + acetate + L-cystathionine dizwitterion <-> L-cysteine zwitterion + O-acetyl-L-homoserine zwitterion  (intracellular)
   Genes: MetaCyc_GHFS_3714_MONOMER or MetaCyc_GHFS_587_MONOMER
   KEGG R03217

31. O-Succinyl-L-homoserine succinate-lyase (adding cysteine) (MNXR4843_i), EC 2.5.1.48, 4.2.99.9
   H(+) + succinate(2-) + L-cystathionine dizwitterion <-> L-cysteine zwitterion + O-succinyl-L-homoserinate(1-)  (intracellular)
   Genes: MetaCyc_GHFS_3714_MONOMER or MetaCyc_GHFS_587_MONOMER
   KEGG R03260

32. L-Methionine:oxygen oxidoreductase (deaminating) (MNXR10201_i), EC 1.4.3.2
   H2O + dioxygen + L-methionine zwitterion <-> NH4(+) + hydrogen peroxide + 4-methylthio-2-oxobutanoate  (intracellular)
   Genes: vfu_A01282 or vfu_A01766
   KEGG R00648

33. Methylthioadenosine methylthioribohydrolase (MNXR55735_i), EC 3.2.2.16, 3.2.2.9
   adenine + 5-S-methyl-5-thio-alpha-D-ribofuranose <-> 5'-S-methyl-5'-thioadenosine + H2O  (intracellular)
   Genes: vfu_A02911 or MetaCyc_GHFS_2870_MONOMER
   KEGG R01401

34. S-methyl-5'-thioadenosine:phosphate S-methyl-5-thio-alpha-D-ribosyl-transferase (MNXR3639_i), EC 2.4.2.28
   adenine + S-methyl-5-thio-alpha-D-ribose 1-phosphate(2-) <-> 5'-S-methyl-5'-thioadenosine + phosphate  (intracellular)
   Genes: MetaCyc_GHFS_2870_MONOMER
   KEGG R01402

35. 5-Methylthio-5-deoxy-D-ribose-1-phosphate ketol-isomerase (MNXR3650_i), EC 5.3.1.23
   S-methyl-5-thio-alpha-D-ribose 1-phosphate(2-) <-> S-methyl-5-thio-D-ribulose 1-phosphate(2-)  (intracellular)
   KEGG R04420

Genes: vfu_A00581, vfu_A02897, vfu_A02976, vfu_A03126, vfu_B00640, MetaCyc_GHFS_3736_MONOMER, MetaCyc_GHFS_2856_MONOMER, MetaCyc_GHFS_2939_MONOMER, MetaCyc_GHFS_3094_MONOMER, vfu_A01216, vfu_A01293, MetaCyc_GHFS_1231_MONOMER, MetaCyc_GHFS_1308_MONOMER, MetaCyc_GHFS_586_MONOMER, vfu_A01282, vfu_A01766, vfu_A02911, MetaCyc_GHFS_2870_MONOMER, vfu_A03127, vfu_A01687, vfu_A02230, vfu_B01345, MetaCyc_GHFS_4398_MONOMER, MetaCyc_GHFS_3095_MONOMER, vfu_A01668, vfu_A03015, vfu_B01508, MetaCyc_GHFS_1668_MONOMER, MetaCyc_GHFS_2978_MONOMER, MetaCyc_GHFS_1687_MONOMER, MetaCyc_GHFS_2207_MONOMER, vfu_A03041, MetaCyc_GHFS_3003_MONOMER, vfu_A02965, MetaCyc_GHFS_2923_MONOMER, vfu_B00618, vfu_A01410, vfu_A02635, MetaCyc_GHFS_1421_MONOMER, MetaCyc_GHFS_2598_MONOMER, vfu_A00616, MetaCyc_GHFS_620_MONOMER, vfu_A01777, vfu_A02443, vfu_A02040, vfu_B00098, vfu_A01845, vfu_A02075, MetaCyc_GHFS_3683_MONOMER, MetaCyc_GHFS_3714_MONOMER, MetaCyc_GHFS_587_MONOMER, MetaCyc_GHFS_3328_MONOMER